Cardiolipin Biosynthesis CL(18:1(11Z)/18:1(9Z)/18:1(9Z)/22:5(4Z,7Z,10Z,13Z,16Z)) (SMP0078817, PW079833)

Organism: Bos taurus
Category: Metabolic

Reactions:
1. NADH + Dihydroxyacetone phosphate + Hydrogen Ion => NAD + Glycerol 3-phosphate; enzyme: Glycerol-3-phosphate dehydrogenase [NAD(+)], cytoplasmic (GPD1)
2. Glycerol 3-phosphate + cis-Vaccenoyl-CoA => Coenzyme A + LPA(18:1(11Z)/0:0); enzyme: Dihydroxyacetone phosphate acyltransferase (GNPAT)
3. Oleoyl-CoA + LPA(18:1(11Z)/0:0) => Coenzyme A + PA(18:1(11Z)/18:1(9Z)); enzyme: 1-acyl-sn-glycerol-3-phosphate acyltransferase delta (AGPAT4)
4. Transport: PA(18:1(11Z)/18:1(9Z)) [Mitochondrial Outer Membrane] => PA(18:1(11Z)/18:1(9Z)) [Mitochondrial Inner Membrane]
5. Cytidine triphosphate + PA(18:1(11Z)/18:1(9Z)) => CDP-DG(18:1(11Z)/18:1(9Z)) + Pyrophosphate; enzyme: Phosphatidate cytidylyltransferase 2 (CDS2); EC 2.7.7.41
6. CDP-DG(18:1(11Z)/18:1(9Z)) + Glycerol 3-phosphate => Cytidine monophosphate + PGP(18:1(11Z)/18:1(9Z)); enzyme: CDP-diacylglycerol--glycerol-3-phosphate 3-phosphatidyltransferase, mitochondrial (PGS1); EC 2.7.8.5
7. PGP(18:1(11Z)/18:1(9Z)) + Water => PG(18:1(11Z)/18:1(9Z)) + Phosphate; enzyme: Protein tyrosine phosphatase, mitochondrial 1 (PTPMT1)
8. CDP-DG(18:1(9Z)/22:5(4Z,7Z,10Z,13Z,16Z)) + PG(18:1(11Z)/18:1(9Z)) => Cytidine monophosphate + CL(18:1(11Z)/18:1(9Z)/18:1(9Z)/22:5(4Z,7Z,10Z,13Z,16Z)); enzyme: CRLS1 protein (CRLS1)

Linked pathways:
Glycolysis via Dihydroxyacetone phosphate

Proteins:
Glycerol-3-phosphate dehydrogenase [NAD(+)], cytoplasmic (GPD1, Q5EA88); Phosphatidate cytidylyltransferase 2 (CDS2, A0JNC1); Dihydroxyacetone phosphate acyltransferase (GNPAT, A4IF87); CDP-diacylglycerol--glycerol-3-phosphate 3-phosphatidyltransferase, mitochondrial (PGS1, Q2KJ28); CRLS1 protein (CRLS1, A5PJS7); Protein tyrosine phosphatase, mitochondrial 1 (PTPMT1, Q2NKZ7); 1-acyl-sn-glycerol-3-phosphate acyltransferase delta (AGPAT4, Q5E9R2)

Metabolites:
CDP-DG(18:1(11Z)/18:1(9Z)); CDP-DG(18:1(9Z)/22:5(4Z,7Z,10Z,13Z,16Z)); CL(18:1(11Z)/18:1(9Z)/18:1(9Z)/22:5(4Z,7Z,10Z,13Z,16Z)); Coenzyme A; Cytidine monophosphate; Cytidine triphosphate; Dihydroxyacetone phosphate; Glycerol 3-phosphate; Hydrogen Ion; LPA(18:1(11Z)/0:0); NAD; NADH; Oleoyl-CoA; PA(18:1(11Z)/18:1(9Z)); PG(18:1(11Z)/18:1(9Z)); PGP(18:1(11Z)/18:1(9Z)); Phosphate; Pyrophosphate; Water; cis-Vaccenoyl-CoA

Description:
Cardiolipin (CL) is an important component of the inner mitochondrial membrane where it constitutes about 20% of the total lipid composition. It is essential for the optimal function of numerous enzymes that are involved in mitochondrial energy metabolism. (Wikipedia) Cardiolipin biosynthesis occurs mainly in the mitochondria, but there also exists an alternative synthesis route for CDP-diacylglycerol that takes place in the endoplasmic reticulum. This second route may supplement this pathway. All membrane-localized enzymes are coloured dark green in the image. First, dihydroxyacetone phosphate (or glycerone phosphate) from glycolysis is used by the cytosolic enzyme glycerol-3-phosphate dehydrogenase [NAD(+)] to synthesize sn-glycerol 3-phosphate. Second, the mitochondrial outer membrane enzyme glycerol-3-phosphate acyltransferase esterifies an acyl-group to the sn-1 position of sn-glycerol 3-phosphate to form 1-acyl-sn-glycerol 3-phosphate (lysophosphatidic acid or LPA). Third, the enzyme 1-acyl-sn-glycerol-3-phosphate acyltransferase converts LPA into phosphatidic acid (PA or 1,2-diacyl-sn-glycerol 3-phosphate) by esterifying an acyl-group to the sn-2 position of the glycerol backbone. PA is then transferred to the inner mitochondrial membrane to continue cardiolipin synthesis. Fourth, magnesium-dependent phosphatidate cytidylyltransferase catalyzes the conversion of PA into CDP-diacylglycerol. Fifth, CDP-diacylglycerol--glycerol-3-phosphate 3-phosphatidyltransferase synthesizes phosphatidylglycerophosphate (PGP). Sixth, phosphatidylglycerophosphatase and protein-tyrosine phosphatase dephosphorylates PGP to form phosphatidylglycerol (PG). Last, cardiolipin synthase catalyzes the synthesis of cardiolipin by transferring a phosphatidyl group from a second CDP-diacylglycerol to PG. It requires a divalent metal cation cofactor.